One subsystem of KBase model GCF_000025265.1, a genome-scale metabolic model of Conexibacter woesei DSM 14684: 22 reactions and 45 genes.
The model file names no subsystems; reactions are grouped by the subsystem or pathway that their identifiers have in BiGG, VMH, KEGG or MetaCyc, so a group may be only a fragment of its pathway.

reaction | equation | compartment | EC | gene rule | PMID
Proline dehydrogenase | FAD + L-Proline ⇌ FADH2 + 1-Pyrroline-5-carboxylate | cytosol | 1.5.99.8 | CWOE_RS03305 and CWOE_RS15795 and CWOE_RS30785 | -
L-Proline:NADP+ 5-oxidoreductase | NADP + L-Proline ⇌ NADPH + 2 H+ + 1-Pyrroline-5-carboxylate | cytosol | 1.5.1.2 | CWOE_RS17590 | -
L-Proline:NAD+ 5-oxidoreductase | NAD + L-Proline ⇌ NADH + 2 H+ + 1-Pyrroline-5-carboxylate | cytosol | 1.5.1.2 | CWOE_RS17590 | -
N2-Acetyl-L-ornithine:2-oxoglutarate aminotransferase | 2-Oxoglutarate + N-Acetylornithine ⇌ L-Glutamate + 2-Acetamido-5-oxopentanoate | cytosol | 2.6.1.11 | CWOE_RS18065 | -
ATP:L-glutamate 5-phosphotransferase | ATP + L-Glutamate ⇌ ADP + L-Glutamyl 5-phosphate | cytosol | 2.7.2.11 | CWOE_RS13310 | -
L-glutamate-5-semialdehyde:NADP+ 5-oxidoreductase (phosphorylating) | NADPH + H+ + L-Glutamyl 5-phosphate → NADP + Phosphate + L-Glutamate5-semialdehyde | cytosol | 1.2.1.41 | CWOE_RS13320 | -
L-glutamate 5-semialdehyde dehydratase (spontaneous) | L-Glutamate5-semialdehyde → H2O + H+ + 1-Pyrroline-5-carboxylate | cytosol | - | - | -
L-Glutamate 5-semialdehyde:NAD+ oxidoreductase | H2O + NAD + L-Glutamate5-semialdehyde → NADH + L-Glutamate + 2 H+ | cytosol | 1.2.1.88, 1.5.1.12 | CWOE_RS30785 and CWOE_RS15795 and CWOE_RS02680 | -
Acetyl-CoA:L-glutamate N-acetyltransferase | Acetyl-CoA + L-Glutamate → CoA + H+ + N-Acetyl-L-glutamate | cytosol | 2.3.1.1 | CWOE_RS18075 | -
N2-Acetyl-L-ornithine:L-glutamate N-acetyltransferase | L-Glutamate + N-Acetylornithine ⇌ Ornithine + N-Acetyl-L-glutamate | cytosol | 2.3.1.35 | CWOE_RS18075 | -
N2-Acetyl-L-ornithine amidohydrolase | H2O + N-Acetylornithine ⇌ Acetate + Ornithine | cytosol | 3.5.1.14, 3.5.1.16 | CWOE_RS13995 and CWOE_RS20130 and CWOE_RS30115 and CWOE_RS11565 and CWOE_RS04040 and CWOE_RS23185 and CWOE_RS13810 | -
Carbamoyl-phosphate:L-ornithine carbamoyltransferase | Ornithine + Carbamoylphosphate → Phosphate + H+ + Citrulline | cytosol | 2.1.3.3 | CWOE_RS03885 | -
ATP:N-acetyl-L-glutamate 5-phosphotransferase | ATP + N-Acetyl-L-glutamate ⇌ ADP + n-acetylglutamyl-phosphate | cytosol | 2.7.2.8 | CWOE_RS18070 | -
N-acetyl-L-glutamate-5-semialdehyde:NADP+ 5-oxidoreductase (phosphrylating) | NADPH + H+ + n-acetylglutamyl-phosphate → NADP + Phosphate + 2-Acetamido-5-oxopentanoate | cytosol | 1.2.1.38 | CWOE_RS18080 | -
L-arginine carboxy-lyase (agmatine-forming) | L-Arginine + H+ → CO2 + Agmatine | cytosol | 4.1.1.19 | CWOE_RS23080 and CWOE_RS11415 and CWOE_RS13990 | -
Agmatine amidinohydrolase | H2O + Agmatine → Urea + Putrescine | cytosol | 3.5.3.11 | CWOE_RS12860 and CWOE_RS04950 and CWOE_RS21455 | -
Agmatine iminohydrolase | H2O + Agmatine → NH3 + N-Carbamoylputrescine | cytosol | 3.5.3.12 | CWOE_RS21175 | -
L-Arginine amidinohydrolase | H2O + L-Arginine → Ornithine + Urea | cytosol | 3.5.3.1 | CWOE_RS29225 | -
trans-4-Hydroxy-L-proline:(acceptor) oxidoreductase | FAD + trans-4-Hydroxy-L-proline ⇌ FADH2 + 3-Hydroxy-L-1-pyrroline-5-carboxylate | cytosol | 1.5.-.- | CWOE_RS03305 and CWOE_RS15795 and CWOE_RS30785 | -
4-Aminobutyraldehyde:NAD+ oxidoreductase | H2O + NADP + 4-Aminobutanal → NADPH + 2 H+ + GABA | cytosol | 1.2.1.3 | CWOE_RS22130 and CWOE_RS06250 and CWOE_RS19455 and CWOE_RS07105 and CWOE_RS19465 and CWOE_RS20535 and CWOE_RS20045 and CWOE_RS20295 and CWOE_RS25710 and CWOE_RS24410 and CWOE_RS05530 | -
4-aminobutanal:NAD+ 1-oxidoreductase | H2O + NAD + 4-Aminobutanal → NADH + 2 H+ + GABA | cytosol | 1.2.1.-, 1.2.1.19, 1.2.1.3 | (CWOE_RS22130 and CWOE_RS19455 and CWOE_RS06250 and CWOE_RS19465 and CWOE_RS07105 and CWOE_RS20535 and CWOE_RS20045 and CWOE_RS20295 and CWOE_RS25710 and CWOE_RS24410 and CWOE_RS05530) or (CWOE_RS12970 and CWOE_RS07755 and CWOE_RS21265 and CWOE_RS04925 and CWOE_RS10520 and CWOE_RS11195) | -
Urea-1-carboxylate amidohydrolase | H2O + 3 H+ + Allophanate → 2 CO2 + 2 NH3 | cytosol | 3.5.1.54 | CWOE_RS07855 | -

Subsystem: Arginine and proline metabolism